AGORA2 Bacillus atrophaeus C89: O-glycan degradation
Organism: Bacillus atrophaeus C89
5 reactions and 2 genes.

1. GD1b synthase (GD1BS)
   CMP-N-acetyl-beta-neuraminate(2-) + ganglioside GM1 ⇌ CMP + GD1b + H+  (cytosol)
   Genes: UY9_RS02775

2. GD2 synthase (GD2S)
   N-Acetyl-D-galactosaminyl-1,4-beta-N-acetylneuraminyl-2,3-alpha-D- galactosyl-1,4-beta-D-glucosylceramide + CMP-N-acetyl-beta-neuraminate(2-) ⇌ CMP + GD2 + H+  (cytosol)
   Genes: UY9_RS02775

3. GQ1 synthase (GQ1S)
   CMP-N-acetyl-beta-neuraminate(2-) + GT1a ⇌ CMP + GQ1 + H+  (cytosol)
   Genes: UY9_RS02775

4. GT1b synthase (GT1BS)
   CMP-N-acetyl-beta-neuraminate(2-) + N-acetylneuraminosyl-D-galactosyl-N-acetyl-D-galactosaminyl-(N-acetylneuraminosyl)-D-galactosyl-D-glucosylceramide dianion ⇌ CMP + GT1b + H+  (cytosol)
   Genes: UY9_RS02775

5. Sialidase, Cytosol (Neu2) (NEU23)
   GT1b + H2O → N-acetylneuraminate + GD1b  (cytosol)
   Genes: UY9_RS14845